Organism: Mus musculus
Category: Metabolite Pathway / Metabolic

Summary
A triglyceride (TG, triacylglycerol, TAG, or triacylglyceride) is an ester derived from glycerol and three fatty acids. Triglycerides are the main constituents of body fat in humans and other animals, as well as vegetable fat. They are also present in the blood to enable the bidirectional transference of adipose fat and blood glucose from the liver, and are a major component of human skin oils. (Wikipedia) De novo biosynthesis of triglycerides is also known as the phosphatidic acid pathway, and it is mainly associated with the liver and adipose tissue. All membrane-localized enzymes are coloured dark green in the image. First, dihydroxyacetone phosphate (or glycerone phosphate) from glycolysis is used by the cytosolic enzyme glycerol-3-phosphate dehydrogenase [NAD(+)] to synthesize sn-glycerol 3-phosphate. Second, the mitochondrial outer membrane enzyme glycerol-3-phosphate acyltransferase esterifies an acyl-group to the sn-1 position of sn-glycerol 3-phosphate to form 1-acyl-sn-glycerol 3-phosphate (lysophosphatidic acid or LPA). The next three steps are localized to the endoplasmic reticulum membrane. The enzyme 1-acyl-sn-glycerol-3-phosphate acyltransferase converts LPA into phosphatidic acid (1,2-diacyl-sn-glycerol 3-phosphate) by esterifying an acyl-group to the sn-2 position of the glycerol backbone. Next, magnesium-dependent phosphatidate phosphatase catalyzes the conversion of phosphatidic acid into diacylglycerol. Last, the enzyme diacylglycerol O-acyltransferase synthesizes triacylglycerol from diacylglycerol and a fatty acyl-CoA.

Reactions among these elements
1. Dihydroxyacetone phosphate + NADH => Glycerol 3-phosphate + NAD; enzyme: Glycerol-3-phosphate dehydrogenase [NAD(+)], cytoplasmic (Gpd1)
2. Gondoyl-CoA + Glycerol 3-phosphate => Coenzyme A + LysoPA(20:1(11Z)/0:0); enzyme: Glycerol-3-phosphate acyltransferase (Gpam)
3. LysoPA(20:1(11Z)/0:0) + Dihomo-γ-Linolenoyl-CoA => Coenzyme A + PA(20:1(11Z)/20:3(8Z,11Z,14Z)); enzyme: 1-Acyl-sn-glycerol-3-phosphate acyltransferase (Agpat2)
4. PA(20:1(11Z)/20:3(8Z,11Z,14Z)) + Water => DG(20:1(11Z)/20:3(8Z,11Z,14Z)/0:0) + Phosphate; enzyme: Phosphatidate phosphatase (Lpin1)
5. DG(20:1(11Z)/20:3(8Z,11Z,14Z)/0:0) + Gondoyl-CoA => TG(20:1(11Z)/20:3(8Z,11Z,14Z)/20:1(11Z)) + Coenzyme A; enzyme: Diacylglycerol O-acyltransferase

Proteins
Glycerol-3-phosphate dehydrogenase [NAD(+)], cytoplasmic (Gpd1, P13707); Glycerol-3-phosphate dehydrogenase [NAD(+)], cytoplasmic (Gpd1, Q5DTS5); Glycerol-3-phosphate acyltransferase; 1-acyl-sn-glycerol-3-phosphate acyltransferase

Genes in the diagram
Gpam, Agpat1, Lpin1, Dgat1

Metabolites
Coenzyme A; DG(20:1(11Z)/20:3(8Z,11Z,14Z)/0:0); Dihomo-γ-Linolenoyl-CoA; Dihydroxyacetone phosphate; Glycerol 3-phosphate; Gondoyl-CoA; Hydrogen Ion; LysoPA(20:1(11Z)/0:0); NAD; NADH; PA(20:1(11Z)/20:3(8Z,11Z,14Z)); Phosphate; TG(20:1(11Z)/20:3(8Z,11Z,14Z)/20:1(11Z)); Water

References
PMID 3027100, PMID 3755721, PMID 3015943, PMID 1721057, PMID 16682971, PMID 16141072, PMID 9299423, PMID 14656967, PMID 15367102, PMID 11792863, PMID 11138012, PMID 9789033

Pathway: De Novo Triacylglycerol Biosynthesis TG(20:1(11Z)/20:3(8Z,11Z,14Z)/20:1(11Z)) (SMP0140964)